Carbon fixation pathways in prokaryotes in Francisella tularensis subsp. holarctica (strain FTNF002-00 / FTA)
Subsystem of Path2Models BMID000000141737, a genome-scale metabolic model of Francisella tularensis subsp. holarctica (strain FTNF002-00 / FTA). It holds 22 reactions and 32 genes.
The model assigns no subsystems; reactions are grouped by the KEGG pathway of their KEGG reaction, so a group may be only a fragment of its pathway. Arrows are two-way because the pipeline did not curate directions.

reaction | equation | compartment | EC | gene rule | PMID
Succinate:CoA ligase (ADP-forming) | ADP + phosphate + succinyl-CoA(5-) <-> CoA + succinate(2-) + ATP | intracellular | 6.2.1.4, 6.2.1.5 | FTA_1639 or FTA_1640 | -
Succinate:(acceptor) oxidoreductase | H(+) + succinate(2-) + FAD <-> H(+) + FADH2 + fumarate(2-) | intracellular | 1.3.5.1, 1.3.99.1 | FTA_1891 or FTA_1892 or FTA_1893 or FTA_1894 | -
(S)-malate hydro-lyase (fumarate-forming) | H2O + fumarate(2-) <-> (S)-malate | intracellular | 4.2.1.2 | FTA_0233 or FTA_0555 | -
(S)-malate:NAD+ oxidoreductase | H(+) + NADH(2-) + oxaloacetate <-> NAD(+) + (S)-malate | intracellular | 1.1.1.299, 1.1.1.37, 1.1.1.38 | FTA_1040 | -
succinyl-CoA:malate CoA-transferase | succinyl-CoA(5-) + (S)-malate <-> (S)-malyl-CoA + succinate(2-) | intracellular | 2.8.3.- | FTA_1639 or FTA_1640 | -
(S)-3-Hydroxybutanoyl-CoA:NAD+ oxidoreductase | H(+) + NADH(2-) + acetoacetyl-CoA(4-) <-> (S)-3-hydroxybutanoyl-CoA(4-) + NAD(+) | intracellular | 1.1.1.157, 1.1.1.211, 1.1.1.35 | FTA_0618 | -
isocitrate hydro-lyase (cis-aconitate-forming) | H2O + cis-aconitate(3-) <-> isocitrate(3-) | intracellular | 4.2.1.3 | FTA_1878 | -
Isocitrate:NADP+ oxidoreductase (decarboxylating) | CO(2) + 2-oxoglutarate + NADPH <-> NADP(+) + isocitrate(3-) | intracellular | 1.1.1.42 | FTA_0622 | -
5,10-methylenetetrahydrofolate:NADP+ oxidoreductase | (6R)-5,10-methylenetetrahydrofolate + NADP(+) <-> (6R)-5,10-methenyltetrahydrofolate + NADPH | intracellular | 1.5.1.5 | FTA_0417 | -
5,10-Methenyltetrahydrofolate 5-hydrolase (decyclizing) | H2O + (6R)-5,10-methenyltetrahydrofolate <-> H(+) + 10-formyltetrahydrofolate(2-) | intracellular | 3.5.4.9, 6.3.4.3 | FTA_0417 | -
Formate:tetrahydrofolate ligase (ADP-forming) | ATP + formate + (6S)-5,6,7,8-tetrahydrofolate <-> 10-formyltetrahydrofolate(2-) + ADP + phosphate | intracellular | 3.5.4.9, 6.3.4.3 | FTA_0101 or FTA_0420 or FTA_2038 | -
citrate hydro-lyase (cis-aconitate-forming) | H2O + cis-aconitate(3-) <-> citrate | intracellular | 4.2.1.3, 4.2.1.4 | FTA_1878 | -
acetyl-CoA:oxaloacetate C-acetyltransferase [(pro-S)-carboxymethyl-forming, ADP-phosphorylating] | CoA + citrate + ATP <-> acetyl-CoA(4-) + oxaloacetate + ADP + phosphate | intracellular | 2.3.3.8, 4.1.3.6 | FTA_1895 | -
Acetate:CoA ligase (AMP-forming) | diphosphate(3-) + AMP + acetyl-CoA(4-) <-> CoA + acetate + ATP | intracellular | 6.2.1.1 | FTA_1434 | -
ATP:acetate phosphotransferase | acetyl phosphate(2-) + ADP <-> acetate + ATP | intracellular | 2.7.2.1, 2.7.2.15 | FTA_0017 | -
acetyl-CoA:phosphate acetyltransferase | CoA + acetyl phosphate(2-) <-> acetyl-CoA(4-) + phosphate | intracellular | 2.3.1.8 | FTA_0018 | -
Acetyl-CoA:carbon-dioxide ligase (ADP-forming) | H(+) + malonyl-CoA(5-) + ADP + phosphate <-> acetyl-CoA(4-) + ATP + bicarbonate | intracellular | 6.4.1.2 | FTA_0313 or FTA_1384 or FTA_1677 or FTA_1678 | -
pyruvate:ferredoxin 2-oxidoreductase (CoA-acetylating) | H(+) + CO(2) + reduced ferredoxin + acetyl-CoA(4-) <-> CoA + oxidized ferredoxin + pyruvate | intracellular | 1.2.7.-, 1.2.7.1 | FTA_0328 or FTA_0329 or FTA_0330 | -
2-oxoglutarate:ferredoxin oxidoreductase (decarboxylating) | 2 H(+) + CO(2) + 2 reduced ferredoxin + succinyl-CoA(5-) <-> CoA + 2 oxidized ferredoxin + 2-oxoglutarate | intracellular | 1.2.7.3 | FTA_0330 or FTA_1889 or FTA_1890 | -
ATP:pyruvate,phosphate phosphotransferase | pyruvate + ATP + phosphate <-> H(+) + diphosphate(3-) + AMP + phosphoenolpyruvate | intracellular | 2.7.9.1 | FTA_0143 | -
phosphate:oxaloacetate carboxy-lyase (adding phosphate;phosphoenolpyruvate-forming) | H(+) + oxaloacetate + phosphate <-> CO(2) + H2O + phosphoenolpyruvate | intracellular | 4.1.1.31 | FTA_1704 | -
ATP:pyruvate,water phosphotransferase | H2O + pyruvate + ATP <-> 2 H(+) + AMP + phosphoenolpyruvate + phosphate | intracellular | 2.7.9.2 | FTA_1211 | -